Transport, extracellular in an organism or community that the file does not name
Subsystem of SRR9274897.asm1 (Gibbons-Lab/2021_microbiome_course_data), a genome-scale metabolic model of an organism or community that the file does not name. It holds 38 reactions and 30 genes.
The model file names no subsystems; reactions are grouped by the subsystem or pathway that their identifiers have in BiGG, VMH, KEGG or MetaCyc, so a group may be only a fragment of its pathway.

1. L arabinitol transport via passive diffusion (ABTt)
   L Arabinitol [extracellular space] ⇌ L Arabinitol [cytosol]

2. Acetaldehyde reversible transport (ACALDt)
   Acetaldehyde [extracellular space] ⇌ Acetaldehyde [cytosol]
   Genes: none (spontaneous)

3. Transport of N-Acetyl-L-Glutamate, Diffusion (ACGLUtd)
   N-Acetyl-L-glutamate [cytosol] ⇌ N-Acetyl-L-glutamate [extracellular space]

4. L alanine reversible transport via proton symport (ALAt2r)
   L-Alanine [extracellular space] + H+ [extracellular space] → L-Alanine [cytosol] + H+ [cytosol]
   Genes: k141_79_54

5. Alanine-Sodium symporter (ALAt4)
   L-Alanine [extracellular space] + Sodium [extracellular space] → L-Alanine [cytosol] + Sodium [cytosol]
   Genes: k141_131_92 or k141_173_49 or k141_52_128 or k141_79_54

6. L arganine reversible transport via proton symport (ARGt2r)
   L-Arginine [extracellular space] + H+ [extracellular space] → L-Arginine [cytosol] + H+ [cytosol]
   Genes: k141_131_92

7. ARGtiDF (ARGt5r)
   L-Arginine [extracellular space] ⇌ L-Arginine [cytosol]
   Genes: k141_131_92

8. L-asparagine transport in via sodium symport (ASNt4)
   L-Asparagine [extracellular space] + Sodium [extracellular space] → L-Asparagine [cytosol] + Sodium [cytosol]
   Genes: k141_52_128

9. Benzoate transport (diffusion) (BZt)
   Benzoate [extracellular space] ⇌ Benzoate [cytosol]
   Genes: none (spontaneous)

10. CAATPS
   ATP [cytosol] + 2 Calcium [cytosol] + H2O [cytosol] → ADP [cytosol] + 2 Calcium [extracellular space] + H+ [extracellular space] + Phosphate [cytosol]
   Genes: k141_162_12

11. CO2 transporter via diffusion (CO2t)
   CO2 [extracellular space] ⇌ CO2 [cytosol]
   Genes: k141_170_70 (can also be spontaneous)

12. Deoxyribose transport via ABC system (DRIBabc)
   ATP [cytosol] + Deoxyribose [extracellular space] + H2O [cytosol] → ADP [cytosol] + Deoxyribose [cytosol] + H+ [cytosol] + Phosphate [cytosol]
   Genes: k141_155_2 and k141_170_173

13. Iron  II  transport (FE2t)
   Fe2+ [extracellular space] → Fe2+ [cytosol]
   Genes: k141_135_58 or k141_55_9 or k141_79_59 or k141_8_9

14. D-glucose transport in via proton symport (GLCt2)
   D-Glucose [extracellular space] + H+ [extracellular space] → D-Glucose [cytosol] + H+ [cytosol]
   Genes: k141_139_39 or k141_92_20

15. Glycerol transport via channel (GLYCt)
   Glycerol [cytosol] ⇌ Glycerol [extracellular space]
   Genes: k141_170_70

16. Glycine reversible transport via proton symport (GLYt2r)
   Glycine [extracellular space] + H+ [extracellular space] → Glycine [cytosol] + H+ [cytosol]
   Genes: k141_79_54

17. Glycine transport via sodium symport (GLYt4)
   Glycine [extracellular space] + Sodium [extracellular space] → Glycine [cytosol] + Sodium [cytosol]
   Genes: k141_173_49 or k141_52_128

18. Guanine transport (GUAt)
   Guanine [extracellular space] ⇌ Guanine [cytosol]
   Genes: k141_122_33

19. H2O transport via diffusion (H2Ot)
   H2O [extracellular space] ⇌ H2O [cytosol]
   Genes: k141_170_70 or k141_37_34 or k141_92_20 (can also be spontaneous)

20. Potassium reversible transport  via proton symport (Kt2r)
   H+ [extracellular space] + Potassium [extracellular space] → H+ [cytosol] + Potassium [cytosol]
   Genes: k141_167_82 or (k141_167_256 and k141_167_82)

21. LYStiDF (LYSt5r)
   L-Lysine [extracellular space] ⇌ L-Lysine [cytosol]
   Genes: k141_131_92

22. D mannose transport in via proton symport (MANt2)
   H+ [extracellular space] + D-Mannose [extracellular space] → H+ [cytosol] + D-Mannose [cytosol]
   Genes: k141_10_3

23. Sodium transport (uniport) (NAt)
   Sodium [extracellular space] → Sodium [cytosol]
   Genes: k141_37_34 or k141_92_20

24. Sodium proton antiporter  HNA is 11 (NAt3_1)
   H+ [extracellular space] + Sodium [cytosol] → H+ [cytosol] + Sodium [extracellular space]
   Genes: k141_164_31 or k141_167_127 or k141_175_24 or k141_79_99

25. Nicotinamide acid uptake (NCAMUP)
   Nicotinamide [extracellular space] ⇌ Nicotinamide [cytosol]

26. Ammonia reversible transport (NH4t)
   Ammonium [extracellular space] ⇌ Ammonium [cytosol]
   Genes: k141_168_27

27. NO transport (diffusion) (NOt)
   Nitric oxide [extracellular space] ⇌ Nitric oxide [cytosol]

28. Octadecenoate  n C181  transport in via uniport (OCDCEAt)
   Octadecenoate (n-C18:1) [extracellular space] ⇌ Octadecenoate (n-C18:1) [cytosol]

29. Ornithine transport via diffusion (ORNt)
   Ornithine [extracellular space] ⇌ Ornithine [cytosol]
   Genes: k141_131_92

30. Phenylacetaldehyde transport  extracellular (PACALDt)
   Phenylacetaldehyde [cytosol] ⇌ Phenylacetaldehyde [extracellular space]

31. Heme transport (PHEMEt)
   Protoheme [extracellular space] ⇌ Protoheme [cytosol]

32. Phosphate reversible transport via symport (PIt2r)
   H+ [extracellular space] + Phosphate [extracellular space] → H+ [cytosol] + Phosphate [cytosol]
   Genes: k141_42_52

33. Spermidine transport in via proton antiport (SPMDt3i)
   H+ [extracellular space] + Spermidine [cytosol] → H+ [cytosol] + Spermidine [extracellular space]
   Genes: k141_141_4

34. Succinate transport via proton symport (SUCCt2r)
   H+ [extracellular space] + Succinate [extracellular space] → H+ [cytosol] + Succinate [cytosol]
   Genes: k141_132_1

35. Thymine reversible transport via facilated diffusion (THYMt)
   Thymine [extracellular space] ⇌ Thymine [cytosol]
   Genes: k141_122_33

36. Uracil transport via facilated diffusion (URAt)
   Uracil [extracellular space] ⇌ Uracil [cytosol]
   Genes: k141_122_33

37. Urea transport via facilitate diffusion (UREAt)
   Urea [extracellular space] ⇌ Urea [cytosol]
   Genes: k141_37_34 or k141_79_19 or k141_92_20

38. D xylose reversible transport (XYLt)
   D-Xylose [extracellular space] ⇌ D-Xylose [cytosol]
   Genes: k141_33_4 or k141_61_2